FNEB6-bin-3 (celawson87/reverseEcology): Glycine, serine and threonine metabolism
Organism: an organism or community that the file does not name
19 reactions and 26 genes.
The model file names no subsystems; reactions are grouped by the subsystem or pathway that their identifiers have in BiGG, VMH, KEGG or MetaCyc, so a group may be only a fragment of its pathway.

reaction | equation | compartment | EC | gene rule | PMID
ATP:L-aspartate 4-phosphotransferase | ATP + L-Aspartate <-> ADP + 4-Phospho-L-aspartate | cytosol | 2.7.2.4 | FNEB6-bin-3_CDS_2240 or FNEB6-bin-3_CDS_2707 | -
L-Aspartate-4-semialdehyde:NADP+ oxidoreductase (phosphorylating) | NADPH + H+ + 4-Phospho-L-aspartate -> NADP + Phosphate + L-Aspartate4-semialdehyde | cytosol | 1.2.1.11 | (FNEB6-bin-3_CDS_2241 or FNEB6-bin-3_CDS_858) or (FNEB6-bin-3_CDS_858 or FNEB6-bin-3_CDS_2241) | -
L-Homoserine:NAD+ oxidoreductase | NAD + L-Homoserine <-> NADH + H+ + L-Aspartate4-semialdehyde | cytosol | 1.1.1.3 | FNEB6-bin-3_CDS_1449 or FNEB6-bin-3_CDS_1449 | -
L-Homoserine:NADP+ oxidoreductase | NADP + L-Homoserine <-> NADPH + H+ + L-Aspartate4-semialdehyde | cytosol | 1.1.1.3 | FNEB6-bin-3_CDS_1449 or FNEB6-bin-3_CDS_1449 | -
ATP:(R)-glycerate 3-phosphotransferase | ATP + Glycerate <-> ADP + H+ + 3-Phosphoglycerate | cytosol | 2.7.1.31 | FNEB6-bin-3_CDS_2402 | -
3-Phospho-D-glycerate:NAD+ 2-oxidoreductase | NAD + 3-Phosphoglycerate <-> NADH + H+ + 3-Phosphonooxypyruvate | cytosol | 1.1.1.95 | FNEB6-bin-3_CDS_304 | -
3-Phosphoserine:2-oxoglutarate aminotransferase | 2-Oxoglutarate + phosphoserine <-> L-Glutamate + 3-Phosphonooxypyruvate | cytosol | 2.6.1.52 | FNEB6-bin-3_CDS_2168 | -
ATP:L-homoserine O-phosphotransferase | ATP + L-Homoserine <-> ADP + H+ + O-Phospho-L-homoserine | cytosol | 2.7.1.39 | FNEB6-bin-3_CDS_1447 | -
O phospho L homoserine phosphate lyase adding waterL threonine forming | H2O + O-Phospho-L-homoserine -> Phosphate + L-Threonine | cytosol | 4.2.3.1, 4.2.99.2 | FNEB6-bin-3_CDS_1448 | -
L threonine acetaldehyde lyase glycine forming | L-Threonine <-> Glycine + Acetaldehyde | cytosol | 4.1.2.5 | FNEB6-bin-3_CDS_2341 | -
5,10-Methylenetetrahydrofolate:glycine hydroxymethyltransferase | H2O + Glycine + 5-10-Methylenetetrahydrofolate <-> L-Serine + Tetrahydrofolate | cytosol | 2.1.2.1 | FNEB6-bin-3_CDS_2618 | -
L serine hydro lyase adding 1 C indol 3 ylglycerol 3 phosphate L tryptophan and glyceraldehyde 3 phosphate forming | L-Serine + Indoleglycerol phosphate -> H2O + L-Tryptophan + Glyceraldehyde3-phosphate | cytosol | 4.2.1.20 | FNEB6-bin-3_CDS_1514 and FNEB6-bin-3_CDS_1515 | -
S aminomethyldihydrolipoylprotein 6S tetrahydrofolate aminomethyltransferase ammonia forming | Tetrahydrofolate + S-Aminomethyldihydrolipoylprotein -> NH3 + 5-10-Methylenetetrahydrofolate + Dihydrolipolprotein | cytosol | 2.1.2.10 | ((FNEB6-bin-3_CDS_1641 or FNEB6-bin-3_CDS_1462) and FNEB6-bin-3_CDS_1958) or FNEB6-bin-3_CDS_1611 | -
dihydrolipoylprotein:NAD+ oxidoreductase | NAD + Dihydrolipolprotein <-> NADH + H+ + Lipoylprotein | cytosol | 1.8.1.4 | (FNEB6-bin-3_CDS_1958 and (FNEB6-bin-3_CDS_1951 or FNEB6-bin-3_CDS_1952)) or FNEB6-bin-3_CDS_1958 | -
glycine lipoylprotein oxidoreductase decarboxylating and acceptor aminomethylating | Glycine + H+ + Lipoylprotein -> CO2 + S-Aminomethyldihydrolipoylprotein | cytosol | 1.4.4.2 | FNEB6-bin-3_CDS_1951 or FNEB6-bin-3_CDS_1952 | -
L-Arginine:glycine amidinotransferase | Glycine + L-Arginine <-> Ornithine + Glycocyamine | cytosol | 2.1.4.1 | FNEB6-bin-3_CDS_2044 | -
O phospho L serine phosphohydrolase | H2O + phosphoserine -> Phosphate + L-Serine | cytosol | 3.1.3.3 | FNEB6-bin-3_CDS_1992 or FNEB6-bin-3_CDS_2636 or FNEB6-bin-3_CDS_2125 | -
rxn12191 | NADP + Choline <-> NADPH + H+ + Betaine aldehyde | cytosol | 1.1.1.-, 1.1.1.1 | FNEB6-bin-3_CDS_1930 or FNEB6-bin-3_CDS_1863 | -
choline dehydrogenase | NAD + Choline <-> NADH + H+ + Betaine aldehyde | cytosol | 1.1.1.1 | FNEB6-bin-3_CDS_1930 or FNEB6-bin-3_CDS_1863 | -

Genes: FNEB6-bin-3_CDS_1958, FNEB6-bin-3_CDS_1951, FNEB6-bin-3_CDS_1952, FNEB6-bin-3_CDS_2240, FNEB6-bin-3_CDS_2707, FNEB6-bin-3_CDS_2402, FNEB6-bin-3_CDS_2618, FNEB6-bin-3_CDS_1449, FNEB6-bin-3_CDS_2241, FNEB6-bin-3_CDS_858, FNEB6-bin-3_CDS_1447, FNEB6-bin-3_CDS_2044, FNEB6-bin-3_CDS_1992, FNEB6-bin-3_CDS_2636, FNEB6-bin-3_CDS_2125, FNEB6-bin-3_CDS_1930, FNEB6-bin-3_CDS_1863, FNEB6-bin-3_CDS_1448, FNEB6-bin-3_CDS_304, FNEB6-bin-3_CDS_1641, FNEB6-bin-3_CDS_1462, FNEB6-bin-3_CDS_1611, FNEB6-bin-3_CDS_2341, FNEB6-bin-3_CDS_1514, FNEB6-bin-3_CDS_1515, FNEB6-bin-3_CDS_2168